Methionine Metabolism in Achromobacter
Subsystem of FigS1_workspace (cristalzucsd/Achromobacter_xylosoxidans), a genome-scale metabolic model of Achromobacter. It holds 18 reactions and 21 genes.

1. Homoserine O-succinyltransferase, EC 2.3.1.46
   L-Homoserine + Succinyl-CoA => O-Succinyl-L-homoserine + CoA  (cytosol)

2. O-succinylhomoserine lyase (L-cysteine), EC 2.5.1.48
   L-Cysteine + O-Succinyl-L-homoserine => H+ + L-Cystathionine + Succinate  (cytosol)
   Genes: 222.273.peg.4111

3. Cystathionine b-lyase, EC 4.4.1.8
   L-Cystathionine + H2O => Ammonium + Pyruvate + L-Homocysteine  (cytosol)
   Genes: 222.273.peg.135 or 222.273.peg.2841 or 222.273.peg.2933 or 222.273.peg.6052

4. Homocysteine S-methyltransferase, EC 2.1.1, 2.1.1.10
   S-Adenosyl-L-methionine + L-Homocysteine => H+ + L-Methionine + S-Adenosyl-L-homocysteine  (cytosol)
   Genes: 222.273.peg.2469

5. S-adenosylhomocysteine nucleosidase, EC 3.2.2.9
   S-Adenosyl-L-homocysteine + H2O => S-Ribosyl-L-homocysteine + Adenine  (cytosol)

6. S-ribosylhomocysteine cleavage enzyme, EC 4.4.1.21
   S-Ribosyl-L-homocysteine => 4,5-dihydroxy-2,3-pentanedione + L-Homocysteine  (cytosol)

7. Autoinducer-2 kinase
   4,5-dihydroxy-2,3-pentanedione + ATP => H+ + ADP + (4S)-4-hydroxy-5-phosphonooxypentane-2,3-dione  (cytosol)
   Genes: 222.273.peg.577

8. Phospho-AI-2 isomerase
   (4S)-4-hydroxy-5-phosphonooxypentane-2,3-dione => 3-hydroxy-5-phosphonooxypentane-2,4-dione  (cytosol)

9. 3-hydroxy-2,4-pentadione 5-phosphate thiolase
   3-hydroxy-5-phosphonooxypentane-2,4-dione + CoA => Dihydroxyacetone phosphate + Acetyl-CoA  (cytosol)

10. L-amino acid N-acyltransferase
   Acetyl-CoA + L-Methionine <=> H+ + N-Acetylmethionine + CoA  (cytosol)
   Genes: 222.273.peg.1164

11. 4,5-dihydroxy-2,3-pentanedione cyclization (spontaneous)
   4,5-dihydroxy-2,3-pentanedione => (2R,4S)-2-methyl-2,4-dihydroxydihydrofuran-3-one  (cytosol)
   Genes: none (spontaneous)

12. (2R,4S)-2-methyl-2,3,3,4-tetrahydroxytetrahydrofuran synthesis (spontaneous)
   (2R,4S)-2-methyl-2,4-dihydroxydihydrofuran-3-one + H2O => (2R,4S)-2-methyl-2,3,3,4-tetrahydroxytetrahydrofuran  (cytosol)
   Genes: none (spontaneous)

13. Methionine synthase, EC 2.1.1.13
   5-Methyltetrahydrofolate + L-Homocysteine => H+ + L-Methionine + 5,6,7,8-Tetrahydrofolate  (cytosol)
   Genes: 222.273.peg.543 or 222.273.peg.280 or 222.273.peg.1707 or 222.273.peg.5129

14. Methionine adenosyltransferase, EC 2.5.1.6
   L-Methionine + ATP + H2O => Phosphate + S-Adenosyl-L-methionine + Diphosphate  (cytosol)
   Genes: 222.273.peg.5859

15. Methionine oxidation (spontaneous)
   L-Methionine + Hydrogen peroxide => H2O + L-Methionine Sulfoxide  (cytosol)
   Genes: 222.273.peg.3318

16. L-methionine-S-oxide reductase, EC 1.8.4.13, 1.8.4.14
   Reduced thioredoxin + L-Methionine Sulfoxide => L-Methionine + Oxidized thioredoxin + H2O  (cytosol)
   Genes: (222.273.peg.869) or (222.273.peg.2061) or (222.273.peg.2387) or (222.273.peg.869 and 222.273.peg.2061) or (222.273.peg.3283) or (222.273.peg.2873)

17. Methionine oxidation 2 (spontaneous)
   L-Methionine + Hydrogen peroxide => H2O + L-methionine-R-sulfoxide  (cytosol)
   Genes: 222.273.peg.3275 or 222.273.peg.536

18. L-methionine-R-sulfoxide reductase, EC 1.8.4.14
   Reduced thioredoxin + L-methionine-R-sulfoxide => L-Methionine + Oxidized thioredoxin + H2O  (cytosol)
   Genes: (222.273.peg.869) or (222.273.peg.2061) or (222.273.peg.2387) or (222.273.peg.869 and 222.273.peg.2061) or (222.273.peg.3283) or (222.273.peg.2873)